Thiamine metabolism in Pseudobutyrivibrio ruminis AD2017
Subsystem of AGORA 1.03 Pseudobutyrivibrio ruminis AD2017, a genome-scale metabolic model of Pseudobutyrivibrio ruminis AD2017. It holds 7 reactions and 11 genes.

reaction | equation | compartment | EC | gene rule | PMID
AHMMPS: 4-amino-5-hydroxymethyl-2-methylpyrimidine synthetase | 5-amino-1-(5-phospho-D-ribosyl)imidazole + H2O => 4-Amino-5-hydroxymethyl-2-methylpyrimidine + glycolaldehyde + 0.5 O2 + phosphate | cytosol | - | g.208698.CDS.520 | -
HMPK1: hydroxymethylpyrimidine kinase (ATP) | 4-Amino-5-hydroxymethyl-2-methylpyrimidine + ATP => 4-Amino-2-methyl-5-phosphomethylpyrimidine + ADP + H+ | cytosol | 2.7.1.49 | g.208698.CDS.202 | -
PMPK: phosphomethylpyrimidine kinase | 4-Amino-2-methyl-5-phosphomethylpyrimidine + ATP => 2-Methyl-4-amino-5-hydroxymethylpyrimidine diphosphate + ADP | cytosol | 2.7.4.7 | g.208698.CDS.202 | -
TMPPP: thiamine-phosphate diphosphorylase | 2-Methyl-4-amino-5-hydroxymethylpyrimidine diphosphate + 4-Methyl-5-(2-phosphoethyl)-thiazole + H+ => Diphosphate + Thiamin monophosphate | cytosol | 2.5.1.3 | g.208698.CDS.324 | -
TMPK: thiamine-phosphate kinase | ATP + Thiamin monophosphate => ADP + Thiamine diphosphate | cytosol | 2.7.4.16 | g.208698.CDS.2201 | -
THZPSN: thiazole phosphate synthesis | ATP + L-cysteine + 1-deoxy-D-xylulose 5-phosphate + L-tyrosine => 4-Hydroxy-benzyl alcohol + 4-Methyl-5-(2-phosphoethyl)-thiazole + L-alanine + AMP + CO2 + H2O + H+ + Diphosphate | cytosol | - | g.208698.CDS.2269 and (g.208698.CDS.604 or g.208698.CDS.1619) and unknown gene and g.208698.CDS.512 and g.208698.CDS.2326 and g.208698.CDS.2258 | -
TMDPK: Thiamin Pyrophosphokinase (Ec 2.7.6.2) | ATP + Thiamin => AMP + H+ + Thiamine diphosphate | cytosol | 2.7.6.2 | g.208698.CDS.180 | -

Genes: g.208698.CDS.520, g.208698.CDS.202, g.208698.CDS.2269, g.208698.CDS.604, g.208698.CDS.1619, g.208698.CDS.512, g.208698.CDS.2326, g.208698.CDS.2258, g.208698.CDS.180, g.208698.CDS.2201, g.208698.CDS.324